Reactions with no subsystem in Brevibacillus agri BAB-2500
Subsystem of AGORA 1.03 Brevibacillus agri BAB-2500, a genome-scale metabolic model of Brevibacillus agri BAB-2500. It holds 10 reactions and 27 genes.

1. ATP synthase (four protons for one ATP)
   ADP [cytosol] + 4 H+ [extracellular space] + phosphate [cytosol] → ATP [cytosol] + H2O [cytosol] + 3 H+ [cytosol]
   Genes: 1246477.3.peg.1775 and 1246477.3.peg.2843 and 1246477.3.peg.2844 and 1246477.3.peg.2845 and 1246477.3.peg.2847 and 1246477.3.peg.2848 and 1246477.3.peg.2850 and 1246477.3.peg.2851

2. cytochrome oxidase bd (ubiquinol-8: 2 protons)
   2 H+ [cytosol] + 0.5 O2 [cytosol] + Ubiquinol-8 [cytosol] → H2O [cytosol] + 2 H+ [extracellular space] + Ubiquinone-8 [cytosol]
   Genes: 1246477.3.peg.2593 and 1246477.3.peg.2594

3. menaquinol oxidase (7:2 protons)
   4 H+ [cytosol] + Menaquinol 7 [cytosol] + 0.5 O2 [cytosol] → H2O [cytosol] + 4 H+ [extracellular space] + Menaquinone 7 [cytosol]
   Genes: g.25856.CDS.4794

4. hydrogenase (ubiquinone-8: 2 protons)
   Hydrogen [cytosol] + 2 H+ [cytosol] + Ubiquinone-8 [cytosol] → 2 H+ [extracellular space] + Ubiquinol-8 [cytosol]
   Genes: g.25856.CDS.3395

5. NADH dehydrogenase (ubiquinone-8 )
   H+ + NADH + Ubiquinone-8 → NAD+ + Ubiquinol-8  (cytosol)
   Genes: g.25856.CDS.5055 or g.25856.CDS.5367 or g.25856.CDS.3963

6. NADH dehydrogenase (ubiquinone-8 & 3.5 protons), EC 1.6.5.3
   4.5 H+ [cytosol] + NADH [cytosol] + Ubiquinone-8 [cytosol] → 3.5 H+ [extracellular space] + NAD+ [cytosol] + Ubiquinol-8 [cytosol]
   Genes: (g.25856.CDS.2022) and (g.25856.CDS.2279) and (g.25856.CDS.2217) and (g.25856.CDS.2877) and (g.25856.CDS.2623) and (g.25856.CDS.2187) and (g.25856.CDS.2346 or g.25856.CDS.2000) and (g.25856.CDS.2363) and (g.25856.CDS.2068) and (g.25856.CDS.2497) and (g.25856.CDS.2600)

7. NADH dehydrogenase (demethylmenaquinone-8 & 0 protons)
   2-Demethylmenaquinone 8 + H+ + NADH → 2-Demethylmenaquinol 8 + NAD+  (cytosol)
   Genes: g.25856.CDS.5367 or g.25856.CDS.3963 or g.25856.CDS.5055

8. cytochrome oxidase bd (menaquinol-8: 2 protons)
   2 H+ [cytosol] + Menaquinol 8 [cytosol] + 0.5 O2 [cytosol] → H2O [cytosol] + 2 H+ [extracellular space] + Menaquinone 8 [cytosol]
   Genes: 1246477.3.peg.2593 and 1246477.3.peg.2594

9. NADH dehydrogenase (menaquinone-8 & 0 protons)
   H+ + Menaquinone 8 + NADH → Menaquinol 8 + NAD+  (cytosol)
   Genes: g.25856.CDS.5367 or g.25856.CDS.3963 or g.25856.CDS.5055

10. biomass217
   0.0079397 10-Formyltetrahydrofolate + 0.0079397 2-Demethylmenaquinone 8 + 0.0079397 5-Methyltetrahydrofolate + 0.0079397 acyl carrier protein + 0.0018061 Peptidoglycan polymer (n subunits) + 0.0079397 Adenosylcobalamin + 0.0018061 Anteisoheptadecanoyllipoteichoic acid (n=24), linked, unsubstituted + 0.0018061 Anteisoheptadecanoyllipoteichoic acid (n=24), linked, N-acetyl-D-glucosamine + 0.0018061 Anteisoheptadecanoyllipoteichoic acid (n=24), linked, D-alanine substituted + 0.0018061 Anteisoheptadecanoyllipoteichoic acid (n=24), linked, glucose substituted + 0.26756 L-alanine + 0.0079397 S-Adenosyl-L-methionine + 0.1934 L-argininium(1+) + 0.14833 L-asparagine + 0.14833 L-aspartate(1-) + 41.2914 ATP + 0.0079397 calcium(2+) + 0.0079397 Chloride + 0.0085871 cardiolipin (tetraoctadecanoyl, n-C18:0) + 0.0085871 cardiolipin (14-methyl-hexadecanoyl, anteiso-C17) + 0.0085871 cardiolipin (15-methyl-hexadecanoyl, iso-C17) + 0.0079397 CoA + 0.0079397 Co2+ + 0.026124 CTP + 0.0079397 Cu2+ + 0.056954 L-cysteine + 0.012484 dATP + 0.014389 dCTP + 0.014389 dGTP + DNA replication + 0.012484 dTTP + 0.0079397 FAD + 0.0079397 Fe2+ + 0.0079397 Fe3+ + 0.26101 L-glutamine + 0.26101 L-glutamate(1-) + 0.40933 Glycine + 0.0018061 glycerol teichoic acid (n=45), linked, unsubstituted + 0.0018061 glycerol teichoic acid (n=45), linked, D-ala substituted + 0.0018061 glycerol teichoic acid (n=45), linked, glucose substituted + 0.0079397 Reduced glutathione + 0.042403 GTP + 41.257 H+ + 0.081948 L-histidine + 0.0018061 Isoheptadecanoyllipoteichoic acid (n=24), linked, unsubstituted + 0.0018061 Isoheptadecanoyllipoteichoic acid (n=24), linked, N-acetyl-D-glucosamine + 0.0018061 Isoheptadecanoyllipoteichoic acid (n=24), linked, D-alanine substituted + 0.0018061 Isoheptadecanoyllipoteichoic acid (n=24), linked, glucose substituted + 0.27043 L-isoleucine + 0.0079397 potassium + 0.34746 L-leucine + 0.3237 L-lysinium(1+) + 0.1135 L-methionine + 0.0079397 magnesium + 0.0079397 Mn2+ + 0.0079397 Menaquinone 8 + 0.0079397 NAD+ + 0.0079397 NADP+ + 0.0085871 phosphatidylethanolamine (dioctadecanoyl, n-C18:0) + 0.0085871 Phosphatidylethanolamine (14-methyl-hexadecanoyl, anteiso-C17) + 0.0085871 Phosphatidylethanolamine (15-methyl-hexadecanoyl, iso-C17) + 0.0085871 Phosphatidylglycerol (dioctadecanoyl, n-C18:0) + 0.0085871 Phosphatidylglycerol (14-methyl-hexadecanoyl, anteiso-C17) + 0.0085871 Phosphatidylglycerol (15-methyl-hexadecanoyl, iso-C17) + 0.17619 L-phenylalanine + 0.0079397 Protoheme + 0.16103 L-proline + Protein biosynthesis + 0.0079397 Putrescine + 0.0079397 Pyridoxal 5-phosphate + 0.0079397 Ubiquinone-8 + 0.0079397 Riboflavin + RNA transcription + 0.21675 L-serine + 0.0079397 Siroheme + 0.0079397 sulfate + 0.0079397 Spermidine + 0.0018061 Stearoyllipoteichoic acid (n=24), linked, unsubstituted + 0.0018061 Stearoyllipoteichoic acid (n=24), linked, N-acetyl-D-glucosamine + 0.0018061 Stearoyllipoteichoic acid (n=24), linked, D-alanine substituted + 0.0018061 Stearoyllipoteichoic acid (n=24), linked, glucose substituted + 0.0018061 minor teichoic acid (acetylgalactosamine glucose phosphate, n=30) + 0.0079397 5,6,7,8-Tetrahydrofolate + 0.0079397 Thiamine diphosphate + 0.18684 L-threonine + 0.054496 L-tryptophan + 0.11104 L-tyrosine + 0.0018061 Undecaprenyl diphosphate + 0.028225 UTP + 0.30772 L-valine + 0.0079397 Zinc → 0.0072242 Peptidoglycan polymer (n-1 subunits) + 41.257 ADP + 0.0079397 apoprotein + Produced biomass + 0.0079397 Cobinamide + 0.0079397 5,6-Dimethylbenzimidazole + 45.354 H2O + 41.2491 phosphate + 0.18489 Diphosphate  (cytosol)

Genes: 1246477.3.peg.1775, 1246477.3.peg.2843, 1246477.3.peg.2844, 1246477.3.peg.2845, 1246477.3.peg.2847, 1246477.3.peg.2848, 1246477.3.peg.2850, 1246477.3.peg.2851, 1246477.3.peg.2593, 1246477.3.peg.2594, g.25856.CDS.4794, g.25856.CDS.3395, g.25856.CDS.5367, g.25856.CDS.3963, g.25856.CDS.5055, g.25856.CDS.2022, g.25856.CDS.2279, g.25856.CDS.2217, g.25856.CDS.2877, g.25856.CDS.2623, g.25856.CDS.2187, g.25856.CDS.2346, g.25856.CDS.2000, g.25856.CDS.2363, g.25856.CDS.2068, g.25856.CDS.2497, g.25856.CDS.2600